One subsystem of 698954.3 (emmamglass/bacterialvaginosis_interactions), a genome-scale metabolic model of Gardnerella vaginalis 6420B: 3 reactions and 2 genes.
The model file names no subsystems; reactions are grouped by the subsystem or pathway that their identifiers have in BiGG, VMH, KEGG or MetaCyc, so a group may be only a fragment of its pathway.
Identifiers like gva:HMPREF0424_0623 are KEGG genes, often of other species, which seem to stand in for this genome's matching genes.

- Acetate + ATP <-> Acetylphosphate + ADP in the cytosol. Acetate Kinase (Ec:2.7.2.1) (EC 2.7.2.15), encoded by gva:HMPREF0424_0623.
- Phosphate + Acetyl-CoA <-> CoA + Acetylphosphate in the cytosol. Acetyl-Coa:Phosphate Acetyltransferase (EC 2.3.1.8), encoded by gva:HMPREF0424_0624.
- Cysteamine + O2 <-> H+ + Hypotaurine in the cytosol. Cysteamine:oxygen oxidoreductase (EC 1.13.11.19), no gene assigned.

Genes: gva:HMPREF0424_0623, gva:HMPREF0424_0624

Subsystem: Taurine and hypotaurine metabolism